# Cardiolipin Biosynthesis CL(10:0(3-OH)/14:0(3-OH)/10:0(3-OH)/14:0(3-OH)) (SMP0672956)

Organism: Escherichia coli O157:H7
Category: Metabolite Pathway / Metabolic

## Summary
Phospholipids are membrane components in E. coli. The major phospholipids of E. coli are phosphatidylethanolamine, phosphatidylglycerol, and cardiolipin. All phospholipids contain sn-glycerol-3-phosphate esterified with fatty acids at the sn-1 and sn-2 positions. The reaction starts from a glycerone phosphate (dihydroxyacetone phosphate) produced in glycolysis. The glycerone phosphate is transformed into an sn-glycerol 3-phosphate (glycerol 3 phosphate) by NADPH-driven glycerol-3-phosphate dehydrogenase. sn-Glycerol 3-phosphate is transformed to a 1-acyl-sn-glycerol 3-phosphate (lysophosphatidic acid). This can be achieved by an sn-glycerol-3-phosphate acyltransferase that interacts either with a long-chain acyl-CoA or with an acyl-[acp]. The 1-acyl-sn-glycerol 3-phosphate is transformed into a 1,2-diacyl-sn-glycerol 3-phosphate (phosphatidic acid) through a 1-acylglycerol-3-phosphate O-acyltransferase. This compound is then converted into a CPD-diacylglycerol through a CTP phosphatidate cytididyltransferase. CPD-diacylglycerol can be transformed either into an L-1-phosphatidylserine or an L-1-phosphatidylglycerol-phosphate through a phosphatidylserine synthase or a phosphatidylglycerophosphate synthase, respectively. The L-1-phosphatidylserine transforms into L-1-phosphatidylethanolamine through a phosphatidylserine decarboxylase. On the other hand, L-1-phosphatidylglycerol-phosphate gets transformed into an L-1-phosphatidyl-glycerol through a phosphatidylglycerophosphatase. These 2 products combine to produce a cardiolipin and an ethanolamine. The L-1 phosphatidyl-glycerol can also interact with cardiolipin synthase resulting in a glycerol and a cardiolipin.

## References
PMID 8041620, PMID 9278503, PMID 16738553, PMID 10074094, PMID 6251087, PMID 6997313, PMID 1557036, PMID 2995358, PMID 2002065, PMID 9205837, PMID 3042771, PMID 7610040, PMID 3003065, PMID 8195097, PMID 9097040, PMID 2846511, PMID 8940025